Transport, Inner Membrane in Prevotella loescheii DSM 19665 JCM 12249 ATCC 15930
Subsystem of EMBL GEMs Prevotella loescheii DSM 19665 JCM 12249 ATCC 15930, a genome-scale metabolic model of Prevotella loescheii DSM 19665 JCM 12249 ATCC 15930. It holds 110 reactions and 15 genes.
The model file names no subsystems; reactions are grouped by the subsystem or pathway that their identifiers have in BiGG, VMH, KEGG or MetaCyc, so a group may be only a fragment of its pathway.

- 1,2-Diacyl-sn-glycerol (didodecanoyl, n-C12:0) [periplasm] -> 1,2-Diacyl-sn-glycerol (didodecanoyl, n-C12:0) [cytosol]. 1,2 diacylglycerol transport via flipping (periplasm to cytoplasm, n-C12:0), no gene assigned.
- 1,2-Diacyl-sn-glycerol (ditetradecanoyl, n-C14:0) [periplasm] -> 1,2-Diacyl-sn-glycerol (ditetradecanoyl, n-C14:0) [cytosol]. 1,2 diacylglycerol transport via flipping (periplasm to cytoplasm, n-C14:0), no gene assigned.
- 1,2-Diacyl-sn-glycerol (ditetradec-7-enoyl, n-C14:1) [periplasm] -> 1,2-Diacyl-sn-glycerol (ditetradec-7-enoyl, n-C14:1) [cytosol]. 1,2 diacylglycerol transport via flipping (periplasm to cytoplasm, n-C14:1), no gene assigned.
- 1,2-Diacyl-sn-glycerol (dihexadecanoyl, n-C16:0) [periplasm] -> 1,2-Diacyl-sn-glycerol (dihexadecanoyl, n-C16:0) [cytosol]. 1,2 diacylglycerol transport via flipping (periplasm to cytoplasm, n-C16:0), no gene assigned.
- 1,2-Diacyl-sn-glycerol (dihexadec-9-enoyl, n-C16:1) [periplasm] -> 1,2-Diacyl-sn-glycerol (dihexadec-9-enoyl, n-C16:1) [cytosol]. 1,2 diacylglycerol transport via flipping (periplasm to cytoplasm, n-C16:1), no gene assigned.
- 1,2-Diacyl-sn-glycerol (dioctadecanoyl, n-C18:0) [periplasm] -> 1,2-Diacyl-sn-glycerol (dioctadecanoyl, n-C18:0) [cytosol]. 1,2 diacylglycerol transport via flipping (periplasm to cytoplasm, n-C18:0), no gene assigned.
- 1,2-Diacyl-sn-glycerol (dioctadec-11-enoyl, n-C18:1) [periplasm] -> 1,2-Diacyl-sn-glycerol (dioctadec-11-enoyl, n-C18:1) [cytosol]. 1,2 diacylglycerol transport via flipping (periplasm to cytoplasm, n-C18:1), no gene assigned.
- 2-Acyl-sn-glycero-3-phosphoethanolamine (n-C12:0) [periplasm] -> 2-Acyl-sn-glycero-3-phosphoethanolamine (n-C12:0) [cytosol]. 2-Acyl-sn-glycero-3-phosphoethanolamine (n-C12:0) transporter via facilitated diffusion (periplasm), no gene assigned.
- 2-Acyl-sn-glycero-3-phosphoethanolamine (n-C14:0) [periplasm] -> 2-Acyl-sn-glycero-3-phosphoethanolamine (n-C14:0) [cytosol]. 2-Acyl-sn-glycero-3-phosphoethanolamine (n-C14:0) transporter via facilitated diffusion (periplasm), no gene assigned.
- 2-Acyl-sn-glycero-3-phosphoethanolamine (n-C14:1) [periplasm] -> 2-Acyl-sn-glycero-3-phosphoethanolamine (n-C14:1) [cytosol]. 2-Acyl-sn-glycero-3-phosphoethanolamine (n-C14:1) transporter via facilitated diffusion (periplasm), no gene assigned.
- 2-Acyl-sn-glycero-3-phosphoethanolamine (n-C16:0) [periplasm] -> 2-Acyl-sn-glycero-3-phosphoethanolamine (n-C16:0) [cytosol]. 2-Acyl-sn-glycero-3-phosphoethanolamine (n-C16:0) transporter via facilitated diffusion (periplasm), no gene assigned.
- 2-Acyl-sn-glycero-3-phosphoethanolamine (n-C18:0) [periplasm] -> 2-Acyl-sn-glycero-3-phosphoethanolamine (n-C18:0) [cytosol]. 2-Acyl-sn-glycero-3-phosphoethanolamine (n-C18:0) transporter via facilitated diffusion (periplasm), no gene assigned.
- 2-Acyl-sn-glycero-3-phosphoglycerol (n-C12:0) [periplasm] -> 2-Acyl-sn-glycero-3-phosphoglycerol (n-C12:0) [cytosol]. 2-Acyl-sn-glycero-3-phosphoglycerol (n-C12:0) transporter via facilitated diffusion (periplasm), no gene assigned.
- 2-Acyl-sn-glycero-3-phosphoglycerol (n-C14:0) [periplasm] -> 2-Acyl-sn-glycero-3-phosphoglycerol (n-C14:0) [cytosol]. 2-Acyl-sn-glycero-3-phosphoglycerol (n-C14:0) transporter via facilitated diffusion (periplasm), no gene assigned.
- 2-Acyl-sn-glycero-3-phosphoglycerol (n-C14:1) [periplasm] -> 2-Acyl-sn-glycero-3-phosphoglycerol (n-C14:1) [cytosol]. 2-Acyl-sn-glycero-3-phosphoglycerol (n-C14:1) transporter via facilitated diffusion (periplasm), no gene assigned.
- 2-Acyl-sn-glycero-3-phosphoglycerol (n-C16:0) [periplasm] -> 2-Acyl-sn-glycero-3-phosphoglycerol (n-C16:0) [cytosol]. 2-Acyl-sn-glycero-3-phosphoglycerol (n-C16:0) transporter via facilitated diffusion (periplasm), no gene assigned.
- 2-Acyl-sn-glycero-3-phosphoglycerol (n-C16:1) [periplasm] -> 2-Acyl-sn-glycero-3-phosphoglycerol (n-C16:1) [cytosol]. 2-Acyl-sn-glycero-3-phosphoglycerol (n-C16:1) transporter via facilitated diffusion (periplasm), no gene assigned.
- 2-Acyl-sn-glycero-3-phosphoglycerol (n-C18:0) [periplasm] -> 2-Acyl-sn-glycero-3-phosphoglycerol (n-C18:0) [cytosol]. 2-Acyl-sn-glycero-3-phosphoglycerol (n-C18:0) transporter via facilitated diffusion (periplasm), no gene assigned.
- 2-Acyl-sn-glycero-3-phosphoglycerol (n-C18:1) [periplasm] -> 2-Acyl-sn-glycero-3-phosphoglycerol (n-C18:1) [cytosol]. 2-Acyl-sn-glycero-3-phosphoglycerol (n-C18:1) transporter via facilitated diffusion (periplasm), no gene assigned.
- 2-Oxobutanoate [cytosol] + H+ [cytosol] -> H+ [periplasm] + 2-Oxobutanoate [periplasm]. 2-oxobutanoate transport out via proton symport (periplasm), no gene assigned.
- H+ [periplasm] + 4-Hydroxyphenylacetate [periplasm] -> H+ [cytosol] + 4-Hydroxyphenylacetate [cytosol]. 4 hydroxyphenylacetate transport in via proton symport periplasm, encoded by F453_RS0107925.
- H+ [periplasm] + 4-Hydroxy-L-threonine [periplasm] <-> 4-Hydroxy-L-threonine [cytosol] + H+ [cytosol]. 4-hydroxy-L-threonine transport, no gene assigned.
- 5-Dehydro-D-gluconate [periplasm] + H+ [periplasm] <-> 5-Dehydro-D-gluconate [cytosol] + H+ [cytosol]. 5-Dehydro-D-gluconate transport via proton symport, reversible (periplasm), no gene assigned.
- Acetate [periplasm] + H+ [periplasm] <-> Acetate [cytosol] + H+ [cytosol]. Acetate reversible transport via proton symport (periplasm), no gene assigned.
- Adenine [periplasm] + H+ [periplasm] <-> Adenine [cytosol] + H+ [cytosol]. Adenine transport via proton symport (reversible) (periplasm), encoded by F453_RS0102585 or F453_RS0104265.
- Adenosine [periplasm] + H+ [periplasm] <-> Adenosine [cytosol] + H+ [cytosol]. Adenosine transport in via proton symport (periplasm), encoded by F453_RS0101800.
- L-Asparagine [periplasm] + H+ [periplasm] <-> L-Asparagine [cytosol] + H+ [cytosol]. L-asparagine reversible transport via proton symport (periplasm), no gene assigned.
- CO2 [periplasm] <-> CO2 [cytosol]. CO2 transporter via diffusion (periplasm), spontaneous (no gene).
- L-Cysteine [cytosol] -> L-Cysteine [periplasm]. L-cysteine export via facilitated transport, encoded by F453_RS0111965.
- Cytidine [periplasm] + H+ [periplasm] <-> Cytidine [cytosol] + H+ [cytosol]. Cytidine transport in via proton symport (periplasm), encoded by F453_RS0101800.
- Deoxyadenosine [periplasm] + H+ [periplasm] -> Deoxyadenosine [cytosol] + H+ [cytosol]. Deoxyadenosine transport in via proton symport (periplasm), encoded by F453_RS0101800.
- H+ [periplasm] + D Arabinose [cytosol] -> H+ [cytosol] + D Arabinose [periplasm]. D-arabinose transport via proton antiport (periplasm), encoded by F453_RS0100910.
- Deoxycytidine [periplasm] + H+ [periplasm] -> Deoxycytidine [cytosol] + H+ [cytosol]. Deoxycytidine transport in via proton symport (periplasm), encoded by F453_RS0101800.
- Deoxyguanosine [periplasm] + H+ [periplasm] -> Deoxyguanosine [cytosol] + H+ [cytosol]. Deoxyguanosine transport in via proton symport (periplasm), encoded by F453_RS0101800.
- Deoxyinosine [periplasm] + H+ [periplasm] -> Deoxyinosine [cytosol] + H+ [cytosol]. Deoxyinosine transport in via proton symport (periplasm), encoded by F453_RS0101800.
- Deoxyuridine [periplasm] + H+ [periplasm] -> Deoxyuridine [cytosol] + H+ [cytosol]. Deoxyuridine transport in via proton symport (periplasm), encoded by F453_RS0101800.
- Ethanol [periplasm] <-> Ethanol [cytosol]. Ethanol reversible transport via diffusion (periplasm), spontaneous (no gene).
- ATP [cytosol] + CoA [cytosol] + H+ [periplasm] + Isobutyrate [periplasm] -> AMP [cytosol] + H+ [cytosol] + Diphosphate [cytosol] + Isobutyryl-CoA [cytosol]. Fatty-acid--CoA ligase (isobutanoate transport via vectoral Co-A coupling), no gene assigned.
- ATP [cytosol] + CoA [cytosol] + Butyrate (n-C4:0) [periplasm] + H+ [periplasm] -> AMP [cytosol] + Butanoyl-CoA [cytosol] + H+ [cytosol] + Diphosphate [cytosol]. Fatty-acid--CoA ligase (butanoate transport via vectoral Co-A coupling), no gene assigned.
- ATP [cytosol] + CoA [cytosol] + H+ [periplasm] + 3-Methylbutanoic acid [periplasm] -> AMP [cytosol] + H+ [cytosol] + Diphosphate [cytosol] + Isovaleryl-CoA [cytosol]. Fatty-acid--CoA ligase (isovalerate transport via vectoral Co-A coupling), no gene assigned.
- GTP [cytosol] + H2O [cytosol] + Fe2+ [periplasm] -> Fe2+ [cytosol] + GDP [cytosol] + H+ [cytosol] + Phosphate [cytosol]. Iron (II) transport via ABC system (GTP) (periplasm), encoded by ychF.
- GTP [cytosol] + H2O [cytosol] + Fe3+ [periplasm] -> Fe3+ [cytosol] + GDP [cytosol] + H+ [cytosol] + Phosphate [cytosol]. Iron (III) transport via ABC system (GTP) (periplasm), encoded by ychF.
- ATP [cytosol] + Enterochelin [cytosol] + H2O [cytosol] -> ADP [cytosol] + H+ [cytosol] + Phosphate [cytosol] + Enterochelin [periplasm]. Enterochelin transport2 via ABC system periplasm, encoded by F453_RS0108645.
- L-Fucose [periplasm] + H+ [periplasm] <-> L-Fucose [cytosol] + H+ [cytosol]. L-fucose transport via proton symport (periplasm), encoded by F453_RS0104435.
- L-Galactonate [periplasm] + H+ [periplasm] -> L-Galactonate [cytosol] + H+ [cytosol]. L-galactonate transport via proton symport (periplasm), encoded by F453_RS0107925.
- D-Galactose [periplasm] + H+ [periplasm] -> D-Galactose [cytosol] + H+ [cytosol]. D-galactose transport in via proton symport (periplasm), no gene assigned.
- D-Galacturonate [periplasm] + H+ [periplasm] <-> D-Galacturonate [cytosol] + H+ [cytosol]. D-galacturonate transport via proton symport, reversible (periplasm), no gene assigned.
- D-Glucuronate [periplasm] + H+ [periplasm] <-> D-Glucuronate [cytosol] + H+ [cytosol]. D-glucuronate transport via proton symport, reversible (periplasm), no gene assigned.
- L-Glutamate [periplasm] + H+ [periplasm] <-> L-Glutamate [cytosol] + H+ [cytosol]. L-glutamate transport via proton symport, reversible (periplasm), no gene assigned.
- Glycerol [cytosol] <-> Glycerol [periplasm]. Glycerol transport via channel (periplasm), spontaneous (no gene).
- Guanosine [periplasm] + H+ [periplasm] -> Guanosine [cytosol] + H+ [cytosol]. Guanosine transport in via proton symport (periplasm), encoded by F453_RS0101800.
- Guanine [periplasm] + H+ [periplasm] -> Guanine [cytosol] + H+ [cytosol]. Guanine transport in via proton symport (periplasm), encoded by F453_RS0102585 or F453_RS0104265.
- H2O [periplasm] <-> H2O [cytosol]. H2O transport via diffusion (periplasm), spontaneous (no gene).
- H2 [periplasm] <-> H2 [cytosol]. Hydrogen transport diffusion (periplasm), spontaneous (no gene).
- H+ [periplasm] + Hexanoate (n-C6:0) [periplasm] <-> H+ [cytosol] + Hexanoate (n-C6:0) [cytosol]. Hexanoate transport via proton symport, reversible (periplasm), no gene assigned.
- H+ [periplasm] + Hypoxanthine [periplasm] -> H+ [cytosol] + Hypoxanthine [cytosol]. Hypoxanthine transport in via proton symport (periplasm), encoded by F453_RS0104265.
- H+ [periplasm] + L-Isoleucine [periplasm] <-> H+ [cytosol] + L-Isoleucine [cytosol]. L-isoleucine reversible transport via proton symport (periplasm), no gene assigned.
- H+ [periplasm] + Inosine [periplasm] <-> H+ [cytosol] + Inosine [cytosol]. Inosine transport in via proton symport (periplasm), encoded by F453_RS0101800.
- ATP [cytosol] + H2O [cytosol] + KDO(2)-lipid IV(A) [cytosol] -> ADP [cytosol] + H+ [cytosol] + Phosphate [cytosol] + KDO(2)-lipid IV(A) [periplasm]. KDO(2)-lipid IV A transport via ABC system (periplasm), encoded by F453_RS0112690 or F453_RS0101695.
- ATP [cytosol] + H2O [cytosol] + L-Leucine [periplasm] -> ADP [cytosol] + H+ [cytosol] + L-Leucine [cytosol] + Phosphate [cytosol]. L-leucine transport via ABC system (periplasm), no gene assigned.
- H+ [periplasm] + L-Leucine [periplasm] <-> H+ [cytosol] + L-Leucine [cytosol]. L-leucine reversible transport via proton symport (periplasm), no gene assigned.
- H+ [periplasm] + L-Lysine [periplasm] -> H+ [cytosol] + L-Lysine [cytosol]. L-lysine transport in via proton symport (periplasm), no gene assigned.
- Methanol [periplasm] <-> Methanol [cytosol]. Methanol reversible transport via diffusion (periplasm), spontaneous (no gene).
- H+ [periplasm] + Nitrate [periplasm] -> H+ [cytosol] + Nitrate [cytosol]. Nitrate transport in via proton symport (periplasm), no gene assigned.
- Formate [cytosol] + Oxalate [periplasm] <-> Oxalate [cytosol] + Formate [periplasm]. Oxalate:Formate antiporter (periplasm), no gene assigned.
- ATP [cytosol] + H2O [cytosol] + 1,2-didodecanoyl-sn-glycerol 3-phosphate [cytosol] -> ADP [cytosol] + H+ [cytosol] + Phosphate [cytosol] + 1,2-didodecanoyl-sn-glycerol 3-phosphate [periplasm]. Phosphatidate transport via ABC system (n-C12:0, periplasm), encoded by F453_RS0108645 or F453_RS0112690 or F453_RS0101695.
- ATP [cytosol] + H2O [cytosol] + 1,2-ditetradecanoyl-sn-glycerol 3-phosphate [cytosol] -> ADP [cytosol] + H+ [cytosol] + Phosphate [cytosol] + 1,2-ditetradecanoyl-sn-glycerol 3-phosphate [periplasm]. Phosphatidate transport via ABC system (n-C14:0, periplasm), encoded by F453_RS0108645 or F453_RS0112690 or F453_RS0101695.
- ATP [cytosol] + H2O [cytosol] + 1,2-ditetradec-7-enoyl-sn-glycerol 3-phosphate [cytosol] -> ADP [cytosol] + H+ [cytosol] + Phosphate [cytosol] + 1,2-ditetradec-7-enoyl-sn-glycerol 3-phosphate [periplasm]. Phosphatidate transport via ABC system (n-C14:1, periplasm), encoded by F453_RS0108645 or F453_RS0112690 or F453_RS0101695.
- ATP [cytosol] + H2O [cytosol] + 1,2-dihexadecanoyl-sn-glycerol 3-phosphate [cytosol] -> ADP [cytosol] + H+ [cytosol] + Phosphate [cytosol] + 1,2-dihexadecanoyl-sn-glycerol 3-phosphate [periplasm]. Phosphatidate transport via ABC system (n-C16:0, periplasm), encoded by F453_RS0108645 or F453_RS0112690 or F453_RS0101695.
- ATP [cytosol] + H2O [cytosol] + 1,2-dihexadec-9-enoyl-sn-glycerol 3-phosphate [cytosol] -> ADP [cytosol] + H+ [cytosol] + Phosphate [cytosol] + 1,2-dihexadec-9-enoyl-sn-glycerol 3-phosphate [periplasm]. Phosphatidate transport via ABC system (n-C16:1, periplasm), encoded by F453_RS0108645 or F453_RS0112690 or F453_RS0101695.
- ATP [cytosol] + H2O [cytosol] + 1,2-dioctadecanoyl-sn-glycerol 3-phosphate [cytosol] -> ADP [cytosol] + H+ [cytosol] + Phosphate [cytosol] + 1,2-dioctadecanoyl-sn-glycerol 3-phosphate [periplasm]. Phosphatidate transport via ABC system (n-C18:0, periplasm), encoded by F453_RS0108645 or F453_RS0112690 or F453_RS0101695.
- ATP [cytosol] + H2O [cytosol] + 1,2-dioctadec-11-enoyl-sn-glycerol 3-phosphate [cytosol] -> ADP [cytosol] + H+ [cytosol] + Phosphate [cytosol] + 1,2-dioctadec-11-enoyl-sn-glycerol 3-phosphate [periplasm]. Phosphatidate transport via ABC system (n-C18:1, periplasm), encoded by F453_RS0108645 or F453_RS0112690 or F453_RS0101695.
- ATP [cytosol] + H2O [cytosol] + Phosphatidylethanolamine (didodecanoyl, n-C12:0) [cytosol] -> ADP [cytosol] + H+ [cytosol] + Phosphate [cytosol] + Phosphatidylethanolamine (didodecanoyl, n-C12:0) [periplasm]. Phosphatidylethanolamine transport via ABC system (n-C12:0, periplasm), encoded by F453_RS0108645 or F453_RS0112690 or F453_RS0101695.
- ATP [cytosol] + H2O [cytosol] + Phosphatidylethanolamine (ditetradecanoyl, n-C14:0) [cytosol] -> ADP [cytosol] + H+ [cytosol] + Phosphate [cytosol] + Phosphatidylethanolamine (ditetradecanoyl, n-C14:0) [periplasm]. Phosphatidylethanolamine transport via ABC system (n-C14:0, periplasm), encoded by F453_RS0108645 or F453_RS0112690 or F453_RS0101695.
- ATP [cytosol] + H2O [cytosol] + Phosphatidylethanolamine (ditetradec-7-enoyl, n-C14:1) [cytosol] -> ADP [cytosol] + H+ [cytosol] + Phosphate [cytosol] + Phosphatidylethanolamine (ditetradec-7-enoyl, n-C14:1) [periplasm]. Phosphatidylethanolamine transport via ABC system (n-C14:1, periplasm), encoded by F453_RS0108645 or F453_RS0112690 or F453_RS0101695.
- ATP [cytosol] + H2O [cytosol] + Phosphatidylethanolamine (dihexadecanoyl, n-C16:0) [cytosol] -> ADP [cytosol] + H+ [cytosol] + Phosphate [cytosol] + Phosphatidylethanolamine (dihexadecanoyl, n-C16:0) [periplasm]. Phosphatidylethanolamine transport via ABC system (n-C16:0, periplasm), encoded by F453_RS0108645 or F453_RS0112690 or F453_RS0101695.
- ATP [cytosol] + H2O [cytosol] + Phosphatidylethanolamine (dihexadec-9enoyl, n-C16:1) [cytosol] -> ADP [cytosol] + H+ [cytosol] + Phosphate [cytosol] + Phosphatidylethanolamine (dihexadec-9enoyl, n-C16:1) [periplasm]. Phosphatidylethanolamine transport via ABC system (n-C16:1, periplasm), encoded by F453_RS0108645 or F453_RS0112690 or F453_RS0101695.
- ATP [cytosol] + H2O [cytosol] + Phosphatidylethanolamine (dioctadecanoyl, n-C18:0) [cytosol] -> ADP [cytosol] + H+ [cytosol] + Phosphate [cytosol] + Phosphatidylethanolamine (dioctadecanoyl, n-C18:0) [periplasm]. Phosphatidylethanolamine transport via ABC system (n-C18:0, periplasm), encoded by F453_RS0108645 or F453_RS0112690 or F453_RS0101695.
- ATP [cytosol] + H2O [cytosol] + Phosphatidylethanolamine (dioctadec-11-enoyl, n-C18:1) [cytosol] -> ADP [cytosol] + H+ [cytosol] + Phosphate [cytosol] + Phosphatidylethanolamine (dioctadec-11-enoyl, n-C18:1) [periplasm]. Phosphatidylethanolamine transport via ABC system (n-C18:1, periplasm), encoded by F453_RS0108645 or F453_RS0112690 or F453_RS0101695.
- ATP [cytosol] + H2O [cytosol] + Phosphatidylglycerol (didodecanoyl, n-C12:0) [cytosol] -> ADP [cytosol] + H+ [cytosol] + Phosphate [cytosol] + Phosphatidylglycerol (didodecanoyl, n-C12:0) [periplasm]. Phosphatidylglycerol transport via ABC system (n-C12:0, periplasm), encoded by F453_RS0108645 or F453_RS0112690 or F453_RS0101695.
- ATP [cytosol] + H2O [cytosol] + Phosphatidylglycerol (ditetradecanoyl, n-C14:0) [cytosol] -> ADP [cytosol] + H+ [cytosol] + Phosphate [cytosol] + Phosphatidylglycerol (ditetradecanoyl, n-C14:0) [periplasm]. Phosphatidylglycerol transport via ABC system (n-C14:0, periplasm), encoded by F453_RS0108645 or F453_RS0112690 or F453_RS0101695.
- ATP [cytosol] + H2O [cytosol] + Phosphatidylglycerol (ditetradec-7-enoyl, n-C14:1) [cytosol] -> ADP [cytosol] + H+ [cytosol] + Phosphate [cytosol] + Phosphatidylglycerol (ditetradec-7-enoyl, n-C14:1) [periplasm]. Phosphatidylglycerol transport via ABC system (n-C14:1, periplasm), encoded by F453_RS0108645 or F453_RS0112690 or F453_RS0101695.
- ATP [cytosol] + H2O [cytosol] + Phosphatidylglycerol (dihexadecanoyl, n-C16:0) [cytosol] -> ADP [cytosol] + H+ [cytosol] + Phosphate [cytosol] + Phosphatidylglycerol (dihexadecanoyl, n-C16:0) [periplasm]. Phosphatidylglycerol transport via ABC system (n-C16:0, periplasm), encoded by F453_RS0108645 or F453_RS0112690 or F453_RS0101695.
- ATP [cytosol] + H2O [cytosol] + Phosphatidylglycerol (dihexadec-9-enoyl, n-C16:1) [cytosol] -> ADP [cytosol] + H+ [cytosol] + Phosphate [cytosol] + Phosphatidylglycerol (dihexadec-9-enoyl, n-C16:1) [periplasm]. Phosphatidylglycerol transport via ABC system (n-C16:1, periplasm), encoded by F453_RS0108645 or F453_RS0112690 or F453_RS0101695.
- ATP [cytosol] + H2O [cytosol] + Phosphatidylglycerol (dioctadecanoyl, n-C18:0) [cytosol] -> ADP [cytosol] + H+ [cytosol] + Phosphate [cytosol] + Phosphatidylglycerol (dioctadecanoyl, n-C18:0) [periplasm]. Phosphatidylglycerol transport via ABC system (n-C18:0, periplasm), encoded by F453_RS0108645 or F453_RS0112690 or F453_RS0101695.
- ATP [cytosol] + H2O [cytosol] + Phosphatidylglycerol (dioctadec-11-enoyl, n-C18:1) [cytosol] -> ADP [cytosol] + H+ [cytosol] + Phosphate [cytosol] + Phosphatidylglycerol (dioctadec-11-enoyl, n-C18:1) [periplasm]. Phosphatidylglycerol transport via ABC system (n-C18:1, periplasm), encoded by F453_RS0108645 or F453_RS0112690 or F453_RS0101695.
- ATP [cytosol] + H2O [cytosol] + Phosphatidylglycerophosphate (didodecanoyl, n-C12:0) [cytosol] -> ADP [cytosol] + H+ [cytosol] + Phosphate [cytosol] + Phosphatidylglycerophosphate (didodecanoyl, n-C12:0) [periplasm]. Phosphatidylglycerophosphate transport via ABC system (n-C12:0, periplasm), encoded by F453_RS0108645 or F453_RS0112690 or F453_RS0101695.
- ATP [cytosol] + H2O [cytosol] + Phosphatidylglycerophosphate (ditetradec-7-enoyl, n-C14:1) [cytosol] -> ADP [cytosol] + H+ [cytosol] + Phosphate [cytosol] + Phosphatidylglycerophosphate (ditetradec-7-enoyl, n-C14:1) [periplasm]. Phosphatidylglycerophosphate transport via ABC system (n-C14:1, periplasm), encoded by F453_RS0108645 or F453_RS0112690 or F453_RS0101695.
- ATP [cytosol] + H2O [cytosol] + Phosphatidylglycerophosphate (dihexadecanoyl, n-C16:0) [cytosol] -> ADP [cytosol] + H+ [cytosol] + Phosphate [cytosol] + Phosphatidylglycerophosphate (dihexadecanoyl, n-C16:0) [periplasm]. Phosphatidylglycerophosphate transport via ABC system (n-C16:0, periplasm), encoded by F453_RS0108645 or F453_RS0112690 or F453_RS0101695.
- ATP [cytosol] + H2O [cytosol] + Phosphatidylglycerophosphate (dihexadec-9-enoyl, n-C16:1) [cytosol] -> ADP [cytosol] + H+ [cytosol] + Phosphate [cytosol] + Phosphatidylglycerophosphate (dihexadec-9-enoyl, n-C16:1) [periplasm]. Phosphatidylglycerophosphate transport via ABC system (n-C16:1, periplasm), encoded by F453_RS0108645 or F453_RS0112690 or F453_RS0101695.
- ATP [cytosol] + H2O [cytosol] + Phosphatidylglycerophosphate (dioctadecanoyl, n-C18:0) [cytosol] -> ADP [cytosol] + H+ [cytosol] + Phosphate [cytosol] + Phosphatidylglycerophosphate (dioctadecanoyl, n-C18:0) [periplasm]. Phosphatidylglycerophosphate transport via ABC system (n-C18:0, periplasm), encoded by F453_RS0108645 or F453_RS0112690 or F453_RS0101695.
- ATP [cytosol] + H2O [cytosol] + Phosphatidylglycerophosphate (dioctadec-11-enoyl, n-C18:1) [cytosol] -> ADP [cytosol] + H+ [cytosol] + Phosphate [cytosol] + Phosphatidylglycerophosphate (dioctadec-11-enoyl, n-C18:1) [periplasm]. Phosphatidylglycerophosphate transport via ABC system (n-C18:1, periplasm), encoded by F453_RS0108645 or F453_RS0112690 or F453_RS0101695.
- 3 Sodium [periplasm] + Phosphate [periplasm] -> 3 Sodium [cytosol] + Phosphate [cytosol]. Phosphate transport in via three Na+ symporter (periplasm), encoded by F453_RS0105855.
- Sodium [periplasm] + Propionate (n-C3:0) [periplasm] -> Sodium [cytosol] + Propionate (n-C3:0) [cytosol]. Na+/Propionate symporter (periplasm), no gene assigned.
- ATP [cytosol] + H2O [cytosol] + L-Prolinylglycine [periplasm] -> ADP [cytosol] + H+ [cytosol] + Phosphate [cytosol] + L-Prolinylglycine [cytosol]. L-Prolinylglycine (Pro-Gly) transport via ABC system (periplasm), no gene assigned.
- H+ [periplasm] + Pyruvate [periplasm] <-> H+ [cytosol] + Pyruvate [cytosol]. Pyruvate reversible transport via proton symport (periplasm), no gene assigned.
- ATP [cytosol] + H2O [cytosol] + D-Ribose [periplasm] -> ADP [cytosol] + H+ [cytosol] + Phosphate [cytosol] + D-Ribose [cytosol]. D-ribose transport via ABC system (periplasm) (EC 3.6.3.17), encoded by uvrA.
- ATP [cytosol] + H2O [cytosol] + Salmochelin-S4 [cytosol] -> ADP [cytosol] + H+ [cytosol] + Phosphate [cytosol] + Salmochelin-S4 [periplasm]. Salmochelin S4 transport via ABC system periplasm, encoded by F453_RS0108645.
- H+ [periplasm] + L-Serine [periplasm] <-> H+ [cytosol] + L-Serine [cytosol]. L-serine reversible transport via proton symport (periplasm), no gene assigned.
- Sodium [periplasm] + L-Serine [periplasm] -> Sodium [cytosol] + L-Serine [cytosol]. L-serine via sodium symport (periplasm), encoded by F453_RS0105440.
- 3 H+ [periplasm] + D-tartrate [periplasm] -> 3 H+ [cytosol] + D-tartrate [cytosol]. D-tartrate transport via proton symport (3 H) (periplasm), no gene assigned.
- H+ [periplasm] + Thymidine [periplasm] <-> H+ [cytosol] + Thymidine [cytosol]. Thymidine transport in via proton symport (periplasm), encoded by F453_RS0101800.
- Toluene [periplasm] <-> Toluene [cytosol]. Toluene transport via diffusion, no gene assigned.
- H+ [periplasm] + Uridine [periplasm] <-> H+ [cytosol] + Uridine [cytosol]. Uridine transport in via proton symport (periplasm), encoded by F453_RS0101800.
- H+ [periplasm] + L-Valine [periplasm] <-> H+ [cytosol] + L-Valine [cytosol]. L-valine reversible transport via proton symport (periplasm), no gene assigned.
- H+ [periplasm] + Xanthine [periplasm] -> H+ [cytosol] + Xanthine [cytosol]. Xanthine transport in via proton symport (periplasm), encoded by F453_RS0102585.
- Xanthine [periplasm] <-> Xanthine [cytosol]. Xanthine reversible transport (periplasm), no gene assigned.
- H+ [periplasm] + Xanthosine [periplasm] <-> H+ [cytosol] + Xanthosine [cytosol]. Xanthosine transport via proton symport (periplasm), encoded by F453_RS0101800.
- H+ [cytosol] + Indole [cytosol] -> H+ [periplasm] + Indole [periplasm]. Indole transport via proton symport, irreversible (periplasm), encoded by F453_RS0104785.
- H+ [periplasm] + Indole [periplasm] <-> H+ [cytosol] + Indole [cytosol]. Indole transport via proton symport, reversible (periplasm), no gene assigned.